One subsystem of BL7 (wtscott31/megasphaera-mjr8396c-gem), a genome-scale metabolic model of an organism or community that the file does not name: 5 reactions and 2 genes.

- H2O + NAD + Benzaldehyde <-> 2 H+ + NADH + Benzoate in the cytosol. Benzaldehyde:NAD+ oxidoreductase (EC 1.2.1.29), encoded by APHX01000023_1_130 or APHX01000023_1_75.
- H2O + NAD + Gentisate aldehyde <-> 2 H+ + NADH + Gentisate in the cytosol. Gentisate aldehyde:NAD+ oxidoreductase (EC 1.2.1.29), encoded by APHX01000023_1_130 or APHX01000023_1_75.
- H2O + NAD + 4-Hydroxyphenylacetaldehyde <-> 2 H+ + NADH + 4-Hydroxyphenylacetate in the cytosol. 4-Hydroxyphenylacetaldehyde:NAD+ oxidoreductase (EC 1.2.1.29), encoded by APHX01000023_1_130 or APHX01000023_1_75.
- H2O + NAD + Protocatechuatealdehyde <-> 2 H+ + NADH + Homoprotocatechuate in the cytosol. 3,4-Dihydroxyphenylacetaldehyde:NAD+ oxidoreductase (EC 1.2.1.3), encoded by APHX01000023_1_130 or APHX01000023_1_75.
- H2O + NAD + Cuminaldehyde <-> 2 H+ + NADH + p-Cumate in the cytosol. p-cumic aldehyde:NAD+ oxidoreductase (EC 1.2.1.29), encoded by APHX01000023_1_130 or APHX01000023_1_75.

Genes: APHX01000023_1_130, APHX01000023_1_75

Subsystem: p-cymene degradation to p-cumate